MetaCyc:zeaxanthin biosynthesis in an organism or community that the file does not name
Subsystem of Model Exported from COBRA Toolbox (emilpaulitz/PCM), a genome-scale metabolic model of an organism or community that the file does not name. It holds 4 reactions and 2 genes.

1. beta-carotene,reduced ferredoxin [iron-sulfur] cluster:oxygen 3-oxidoreductase (R07558_EXP_1), EC 1.14.15.24
   O2, oxygen + 2 H+, proton + 2 Reduced ferredoxin + beta-Carotene + 23.7574 prot_G01173 → H2O, water + 2 Oxidized ferredoxin + beta-Cryptoxanthin  (chloroplast)
   Genes: ATN13_4G32730

2. beta-cryptoxanthin,reduced ferredoxin [iron-sulfur] cluster:oxygen 3-oxidoreductase (R07559_EXP_1), EC 1.14.15.24
   O2, oxygen + 2 H+, proton + 2 Reduced ferredoxin + beta-Cryptoxanthin + 19.6102 prot_G01173 → H2O, water + 2 Oxidized ferredoxin + Zeaxanthin  (chloroplast)
   Genes: ATN13_4G32730

3. beta-cryptoxanthin,reduced ferredoxin [iron-sulfur] cluster:oxygen 3-oxidoreductase (R07559_EXP_2), EC 1.14.15.24
   O2, oxygen + 2 H+, proton + 2 Reduced ferredoxin + beta-Cryptoxanthin + 0.698488 prot_G01418 → H2O, water + 2 Oxidized ferredoxin + Zeaxanthin  (chloroplast)
   Genes: ATN13_5G51690

4. beta-carotene,reduced ferredoxin [iron-sulfur] cluster:oxygen 3-oxidoreductase (R07558_EXP_2), EC 1.14.15.24
   O2, oxygen + 2 H+, proton + 2 Reduced ferredoxin + beta-Carotene + 1.32543 prot_G01418 → H2O, water + 2 Oxidized ferredoxin + beta-Cryptoxanthin  (chloroplast)
   Genes: ATN13_5G51690